Shewanella_oneidensis_MR-1_SEED_model (yw595/SEED): Mevalonate Branch of Isoprenoid Biosynthesis
Organism: Shewanella oneidensis
9 reactions and 7 genes.

reaction | equation | compartment | EC | gene rule | PMID
1-Deoxy-D-xylulose-5-phosphate pyruvate-lyase (carboxylating) | Pyruvate + H+ + Glyceraldehyde3-phosphate => CO2 + 1-deoxy-D-xylulose5-phosphate | cytosol | 2.2.1.7 | peg.1464 | -
1-Deoxy-D-xylulose-5-phosphate isomeroreductase | NADP + 2-C-methyl-D-erythritol4-phosphate <=> NADPH + H+ + 1-deoxy-D-xylulose5-phosphate | cytosol | 1.1.1.267 | peg.1571 | -
isopentenyl-diphosphate:NAD(P)+ oxidoreductase | NADPH + H+ + 1-Hydroxy-2-methyl-2-butenyl 4-diphosphate => H2O + NADP + Isopentenyldiphosphate | cytosol | 1.17.1.2 | peg.3425 | -
di-trans,poly-cis-Decaprenyl-diphosphate:isopentenyl-diphosphate | 7 Isopentenyldiphosphate + trans,trans,cis-Geranylgeranyl diphosphate => 7 PPi + Bactoprenyl diphosphate | cytosol | 2.5.1.31 | peg.1569 | -
Farnesyl diphosphate:Isopentenyl diphosphate farnesyl transferase | Isopentenyldiphosphate + Farnesyldiphosphate => PPi + trans,trans,cis-Geranylgeranyl diphosphate | cytosol | 2.5.1.- | peg.1569 | -
dimethyallyl diphosphate:NADP+ oxidoreductase | NADPH + H+ + 1-Hydroxy-2-methyl-2-butenyl 4-diphosphate => H2O + NADP + DMAPP | cytosol | 1.17.1.2 | peg.3425 | -
CTP: 2-C-Methyl-D-erythritol 4-phosphate cytidylyltransferase | CTP + 2-C-methyl-D-erythritol4-phosphate <=> PPi + 4--cytidine5-diphospho-2-C-methyl-D-erythritol | cytosol | 2.7.7.60 | peg.3334 | -
ATP: 4-(Cytidine 5'-diphospho)-2-C-methyl-D-erythritol | ATP + 4--cytidine5-diphospho-2-C-methyl-D-erythritol <=> ADP + 2-phospho-4--cytidine5-diphospho-2-C-methyl-D-erythritol | cytosol | 2.7.1.148 | peg.3723 | -
2-Phospho-4-(cytidine 5'-diphospho)-2-C-methyl-D-erythritol | 2-phospho-4--cytidine5-diphospho-2-C-methyl-D-erythritol <=> CMP + 2-C-methyl-D-erythritol2-4-cyclodiphosphate | cytosol | 4.6.1.12 | peg.3333 | -